AGORA2 Streptococcus agalactiae BSU454: Fatty acid oxidation
Organism: Streptococcus agalactiae BSU454
11 reactions and 11 genes.

- Acetyl-CoA + Butanoyl-CoA <=> 3-Oxohexanoyl-CoA + Coenzyme A in the cytosol. acetyl-CoA C-acyltransferase (butanoyl-CoA) (r) (EC 2.3.1.16), encoded by SAG0093_RS119450 or (WP_000796097.1 or SAG0093_RS119450). MetaNetX MNXR343.
- Acetyl-CoA + Hexanoyl-CoA (n-C6:0CoA) <=> 3-Oxooctanoyl-CoA + Coenzyme A in the cytosol. acetyl-CoA C-acyltransferase (hexanoyl-CoA) (r) (EC 2.3.1.16), encoded by SAG0093_RS119450. MetaNetX MNXR344.
- Acetyl-CoA + Octanoyl-CoA (n-C8:0CoA) <=> 3-Oxodecanoyl-CoA + Coenzyme A in the cytosol. acetyl-CoA C-acyltransferase (octanoyl-CoA) (r) (EC 2.3.1.16), encoded by SAG0093_RS119450. MetaNetX MNXR345.
- Acetyl-CoA + Decanoyl-CoA (n-C10:0CoA) <=> 3-Oxododecanoyl-CoA + Coenzyme A in the cytosol. acetyl-CoA C-acyltransferase (decanoyl-CoA) (r) (EC 2.3.1.16), encoded by SAG0093_RS119450. MetaNetX MNXR346.
- Acetyl-CoA + Dodecanoyl-CoA (n-C12:0CoA) <=> 3-Oxotetradecanoyl-CoA + Coenzyme A in the cytosol. acetyl-CoA C-acyltransferase (dodecanoyl-CoA) (r) (EC 2.3.1.16), encoded by SAG0093_RS119450. MetaNetX MNXR347.
- Acetyl-CoA + Tetradecanoyl-CoA (n-C14:0CoA) <=> 3-oxopalmitoyl-CoA(4-) + Coenzyme A in the cytosol. acetyl-CoA C-acyltransferase (tetradecanoyl-CoA) (r) (EC 2.3.1.16), encoded by SAG0093_RS119450. MetaNetX MNXR348.
- acyl carrier protein + Acetyl-CoA <=> Acetyl-ACP + Coenzyme A in the cytosol. Acetyl Coenzyme A Acp Transacylase (EC 2.3.1.38), encoded by SAG0093_RS120920 and (SAG0093_RS120895 or SAG0093_RS111760). MetaNetX MNXR35617.
- (S)-3-Hydroxyacyl-CoA + Nicotinamide adenine dinucleotide <=> 3-Oxoacyl-CoA + proton + Nicotinamide adenine dinucleotide - reduced in the cytosol. (3S)-3-Hydroxyacyl-CoA:NAD+ oxidoreductase, encoded by SAG0093_RS115445.
- 3-Hydroxybutanoyl-CoA + Nicotinamide adenine dinucleotide phosphate <=> Acetoacetyl-CoA + 2 proton + Nicotinamide adenine dinucleotide phosphate - reduced in the cytosol. (S)-3-Hydroxybutanoyl-CoA:NADP+ oxidoreductase, encoded by SAG0093_RS115445 or WP_000153116.1.
- acyl carrier protein + Malonyl-CoA <=> Coenzyme A + Malonyl-[acyl-carrier protein] in the cytosol. Malonyl Coenzyme A-Acp Transacylase (EC 2.3.1.85), encoded by SAG0093_RS120905 or WP_001044781.1. MetaNetX MNXR35619.
- O2 + Palmitoyl-CoA (n-C16:0CoA) + All-trans-Retinol => Retinyl Palmitate + Coenzyme A + Water in the cytosol. Palmitoyl-CoA:retinol O-acyltransferase, encoded by WP_032455489.1 or SAG0093_RS114015.

Genes: SAG0093_RS119450, WP_000796097.1, SAG0093_RS120920, SAG0093_RS120895, SAG0093_RS111760, SAG0093_RS115445, WP_000153116.1, SAG0093_RS120905, WP_001044781.1, WP_032455489.1, SAG0093_RS114015